Biotin metabolism in Mus musculus
Subsystem of Mus musculus (SchroederLabWSU/ecMMU1868-TPS), a genome-scale metabolic model of Mus musculus. It holds 12 reactions and 2 genes.

- Biocytin + H2O → Biotin + L-Lysine in the nucleus. Biotinidase (biotin), nuclear (EC 3.5.1.12), encoded by Btd.
- Biocytin + H2O → Biotin + L-Lysine in the extracellular. Biotinidase (biotin), extracellular (EC 3.5.1.12), encoded by Btd.
- Apocarboxlase (No Lys Residue) + L-Lysine → Apoc-Lysine + H2O + H+ in the cytoplasm. Apocarboxylase formation, no gene assigned.
- Apoc-Lysine + Biotinyl-5-Adenosine-5'-Monophosphate → AMP + Holocarboxylase (Biotin Covalent Bound To Lys Residue Of Apoc) + H+ in the cytoplasm. Holocarboxylase synthestase (biotin protein ligase), encoded by Hlcs.
- Holocarboxylase (Biotin Covalent Bound To Lys Residue Of Apoc) + H2O → Apocarboxlase (No Lys Residue) + Biocytin in the cytoplasm. Proteolysis of apoC-Lys-btn, no gene assigned.
- Biocytin + H2O → Biotin + L-Lysine in the cytoplasm. Biotinidase (biotin) (EC 3.5.1.12), encoded by Btd.
- ATP + Biotin + H+ → Biotinyl-5-Adenosine-5'-Monophosphate + Diphosphate in the cytoplasm. Biotin acetyl CoA carboxylase ligase (EC 6.2.1.11, 6.3.4.10, 6.3.4.11, 6.3.4.15, 6.3.4.9), encoded by Hlcs.
- Apocarboxlase (No Lys Residue) + L-Lysine → Apoc-Lysine + H2O + H+ in the mitochondrion. Apocarboxylase formation, mitochondrial, no gene assigned.
- Apoc-Lysine + Biotinyl-5-Adenosine-5'-Monophosphate → AMP + Holocarboxylase (Biotin Covalent Bound To Lys Residue Of Apoc) + H+ in the mitochondrion. Holocarboxylase synthestase (biotin protein ligase), mitochondrial, encoded by Hlcs.
- Holocarboxylase (Biotin Covalent Bound To Lys Residue Of Apoc) + H2O → Apocarboxlase (No Lys Residue) + Biocytin in the mitochondrion. Proteolysis of apoC-Lys-btn, mitochondrial, no gene assigned.
- Biocytin + H2O → Biotin + L-Lysine in the mitochondrion. Biotinidase (biotin), mitochondrial (EC 3.5.1.12), encoded by Btd.
- ATP + Biotin + H+ → Biotinyl-5-Adenosine-5'-Monophosphate + Diphosphate in the mitochondrion. Biotin-[acetyl-CoA-carboxylase] ligase, mitochondrial (EC 6.2.1.11, 6.3.4.10, 6.3.4.11, 6.3.4.15, 6.3.4.9), encoded by Hlcs.